One subsystem of blankName (saracardoso/Metabolic_Models), a genome-scale metabolic model of Homo sapiens: 19 reactions and 11 genes.

reaction | equation | compartment | EC | gene rule | PMID
MAR03301 | linoleoyl-CoA + O2 => H2O2 + trans,cis,cis-2,9,12-octadecatrienoyl-CoA | peroxisome | 1.3.3.6 | ACOX3 or ACOX1 | 8973539, 10407780, 11356167
MAR03302 | H2O + trans,cis,cis-2,9,12-octadecatrienoyl-CoA => (3S)-3-hydroxylinoleoyl-CoA | peroxisome | 4.2.1.17 | HADHA and EHHADH and ECI1 and ECI2 | 9920399, 10407780, 7923814, 9568246
MAR03304 | (3S)-3-hydroxylinoleoyl-CoA + NAD+ => 3-oxolinoleoyl-CoA + H+ + NADH | peroxisome | 1.1.1.35, 1.1.1.211 | ACAA1 and EHHADH and HSD17B4 | 7846063
MAR03305 | 3-oxolinoleoyl-CoA + CoA => acetyl-CoA + cis,cis-palmito-7,10-dienoyl-CoA | peroxisome | 2.3.1.16 | ACAA1 and MYO5B | 10407780, 9920399, 7923814, 9568246
MAR03306 | cis,cis-palmito-7,10-dienoyl-CoA + O2 => H2O2 + trans,cis,cis-2,7,10-hexadecatrienoyl-CoA | peroxisome | 1.3.3.6 | ACOX3 or ACOX1 | 8973539, 10407780, 11356167
MAR03307 | H2O + trans,cis,cis-2,7,10-hexadecatrienoyl-CoA => (3S)-3-hydroxy-cis,cis-palmito-7,10-dienoyl-CoA | peroxisome | 4.2.1.17 | HADHA and EHHADH and ECI1 and ECI2 | 9920399, 9568246, 7923814, 10407780, 7775433, 10407780
MAR03309 | (3S)-3-hydroxy-cis,cis-palmito-7,10-dienoyl-CoA + NAD+ => 3-oxo-cis,cis-7,10-hexadecadienoyl-CoA + H+ + NADH | peroxisome | 1.1.1.35, 1.1.1.211 | ACAA1 and EHHADH and HSD17B4 | 10407780, 7775433
MAR03310 | 3-oxo-cis,cis-7,10-hexadecadienoyl-CoA + CoA => acetyl-CoA + cis,cis-myristo-5,8-dienoyl-CoA | peroxisome | 2.3.1.16 | ACAA1 and MYO5B | 10407780, 9568246, 7923814, 9920399, 7775433, 10407780
MAR03311 | cis,cis-myristo-5,8-dienoyl-CoA + O2 => H2O2 + trans-2-cis,cis-5,8-tetradecatrienoyl-CoA | peroxisome | 1.3.3.6 | ACOX3 or ACOX1 | 8973539, 10407780, 11356167
MAR03312 | H2O + trans-2-cis,cis-5,8-tetradecatrienoyl-CoA => 3(S)-hydroxy-(5Z,8Z)-tetradecadienoyl-CoA | peroxisome | 4.2.1.17 | HADHA and EHHADH and ECI1 and ECI2 | 9920399, 10407780, 7923814, 9568246
MAR03314 | 3(S)-hydroxy-(5Z,8Z)-tetradecadienoyl-CoA + NAD+ => 3-oxo-cis,cis-5,8-tetradecadienoyl-CoA + H+ + NADH | peroxisome | 1.1.1.35, 1.1.1.211 | ACAA1 and EHHADH and HSD17B4 | 11451959
MAR03315 | 3-oxo-cis,cis-5,8-tetradecadienoyl-CoA + CoA => acetyl-CoA + cis,cis-3,6-dodecadienoyl-CoA | peroxisome | 2.3.1.16 | ACAA1 and MYO5B | 10407780, 9920399, 7923814, 9568246
MAR03316 | cis,cis-3,6-dodecadienoyl-CoA => trans,cis-lauro-2,6-dienoyl-CoA | peroxisome | 5.3.3.8 | HADHA and EHHADH and ECI1 and ECI2 | 10407780
MAR03317 | H2O + trans,cis-lauro-2,6-dienoyl-CoA => (3S)-3-hydroxydodec-cis-6-enoyl-CoA | peroxisome | 4.2.1.17 | HADHA and EHHADH and ECI1 and ECI2 | 9920399, 10407780, 7923814, 9568246
MAR03319 | (3S)-3-hydroxydodec-cis-6-enoyl-CoA + NAD+ => 3-oxolaur-6-cis-enoyl-CoA + H+ + NADH | peroxisome | 1.1.1.35, 1.1.1.211 | ACAA1 and EHHADH and HSD17B4 | -
MAR03320 | 3-oxolaur-6-cis-enoyl-CoA + CoA => 4-cis-decenoyl-CoA + acetyl-CoA | peroxisome | 2.3.1.16 | ACAA1 and MYO5B | 7923814, 9920399, 10407780, 9568246
MAR03321 | 4-cis-decenoyl-CoA => 2-trans-4-cis-decadienoyl-CoA + 2 H+ | peroxisome | 1.3.3.6 | ACOX3 or ACOX1 | 8973539, 10407780, 11356167
MAR03322 | 2-trans-4-cis-decadienoyl-CoA + H+ + NADH => NAD+ + trans-3-decenoyl-CoA | peroxisome | 1.3.1.34 | DECR1 or DECR2 | 7775433, 11356164
MAR03323 | (2E)-decenoyl-CoA <=> trans-3-decenoyl-CoA | peroxisome | 5.3.3.8 | HADHA and EHHADH and ECI1 and ECI2 | -

Genes: ACOX3, ACOX1, HADHA, EHHADH, ECI1, ECI2, ACAA1, HSD17B4, MYO5B, DECR1, DECR2

Subsystem: Beta oxidation of di-unsaturated fatty acids (n-6) (peroxisomal)